Nucleotides and nucleic acids in an organism or community that the file does not name
Subsystem of SRR9275034.asm1 (Gibbons-Lab/2021_microbiome_course_data), a genome-scale metabolic model of an organism or community that the file does not name. It holds 3 reactions and 2 genes.
The model file names no subsystems; reactions are grouped by the subsystem or pathway that their identifiers have in BiGG, VMH, KEGG or MetaCyc, so a group may be only a fragment of its pathway.

1. Phosphoribosylformylglycinamidine synthase (PRFGS_1), EC 6.3.5.3
   ATP + N2-Formyl-N1-(5-phospho-D-ribosyl)glycinamide + L-Glutamine + H2O → ADP + 2-(Formamido)-N1-(5-phospho-D-ribosyl)acetamidine + L-Glutamate + 2 H+ + Phosphate  (cytosol)
   Genes: k141_34_136
   Rhea 17129, 17130; MetaNetX MNXR138721

2. Phosphoribosylaminoimidazole synthetase (PRAIS_1), EC 6.3.3.1
   ATP + 2-(Formamido)-N1-(5-phospho-D-ribosyl)acetamidine → ADP + 5-amino-1-(5-phospho-D-ribosyl)imidazole + H+ + Phosphate  (cytosol)
   Genes: k141_34_132
   Rhea 23032, 23033; MetaNetX MNXR138720

3. Uricase (URIC), EC 1.7.3.3
   2 H2O + O2 + Urate → Allantoin + CO2 + Hydrogen peroxide  (cytosol)
   Rhea 30651, 30652; MetaNetX MNXR105159